Path2Models BMID000000140397: Arachidonic acid metabolism
Organism: Edwardsiella tarda (strain EIB202)
1 reaction and 1 gene.
The model assigns no subsystems; reactions are grouped by the KEGG pathway of their KEGG reaction, so a group may be only a fragment of its pathway. Arrows are two-way because the pipeline did not curate directions.

1. Phosphatidylcholine 2-acylhydrolase (MNXR48431_i), EC 3.1.1.4
   arachidonate + 1-acylglycerophosphocholine ⇌ a 1,2-diacyl-sn-glycero-3-phosphocholine + H2O  (intracellular)
   Genes: ETAE_0130